Pathway: Biosynthesis of cofactors - Superficieibacter sp. HKU1 (part 1 of 2)
KEGG pathway supe01240
Organism: Superficieibacter sp. HKU1 (Prokaryotes > Bacteria > Enterobacteria > Superficieibacter)
Projected from a reference pathway through KEGG orthologs, so not all of it need apply to this organism.
Class: Pathway map

Heme biosynthesis, plants and bacteria, glutamate => heme (module M00121, complete in this genome):
(1) L-Glutamate => L-Glutamyl-tRNA(Glu). tRNA(Glu) + L-Glutamate + ATP <=> L-Glutamyl-tRNA(Glu) + Diphosphate + AMP (R05578, EC 6.1.1.17). Catalysed by glutamyl-tRNA synthetase: gltX (P0H77_15300).
(2) L-Glutamyl-tRNA(Glu) => (S)-4-Amino-5-oxopentanoate. L-Glutamyl-tRNA(Glu) + NADPH + H+ <=> (S)-4-Amino-5-oxopentanoate + tRNA(Glu) + NADP+ (R04109, EC 1.2.1.70). Catalysed by glutamyl-tRNA reductase: hemA (P0H77_12295).
(3) (S)-4-Amino-5-oxopentanoate => 5-Aminolevulinate. 5-Aminolevulinate <=> (S)-4-Amino-5-oxopentanoate (R02272, EC 5.4.3.8). Catalysed by glutamate-1-semialdehyde 2,1-aminomutase: hemL (P0H77_04975).
(4) 5-Aminolevulinate => Porphobilinogen. 2 5-Aminolevulinate <=> Porphobilinogen + 2 H2O (R00036, EC 4.2.1.24). Catalysed by porphobilinogen synthase: hemB (P0H77_05725).
(5) Porphobilinogen => Hydroxymethylbilane. 4 Porphobilinogen + H2O <=> Hydroxymethylbilane + 4 Ammonia (R00084, EC 2.5.1.61). Catalysed by hydroxymethylbilane synthase: hemC (P0H77_21885).
(6) Hydroxymethylbilane => Uroporphyrinogen III. Hydroxymethylbilane <=> Uroporphyrinogen III + H2O (R03165, EC 4.2.1.75). Catalysed by uroporphyrinogen-III synthase: hemD (P0H77_21890).
(7) Uroporphyrinogen III => Coproporphyrinogen III. Uroporphyrinogen III <=> Coproporphyrinogen III + 4 CO2 (R03197, EC 4.1.1.37). Catalysed by uroporphyrinogen decarboxylase: hemE (P0H77_21485).
(8) Coproporphyrinogen III => Protoporphyrinogen IX. Coproporphyrinogen III + Oxygen <=> Protoporphyrinogen IX + 2 CO2 + 2 H2O (R03220, EC 1.3.3.3). Catalysed by coproporphyrinogen III oxidase: hemF (P0H77_15445). Alternatively: Coproporphyrinogen III + 2 S-Adenosyl-L-methionine <=> Protoporphyrinogen IX + 2 CO2 + 2 L-Methionine + 2 5'-Deoxyadenosine (R06895, EC 1.3.98.3). Catalysed by oxygen-independent coproporphyrinogen III oxidase: hemN (P0H77_22860).
(9) Protoporphyrinogen IX => Protoporphyrin. Protoporphyrinogen IX + 3 Quinone <=> Protoporphyrin + 3 Hydroquinone (R09489, EC 1.3.5.3). Catalysed by menaquinone-dependent protoporphyrinogen oxidase: hemG (P0H77_21660).
(10) Protoporphyrin => Heme. Protoporphyrin + Fe2+ <=> Heme + 2 H+ (R00310, EC 4.98.1.1). Catalysed by protoporphyrin/coproporphyrin ferrochelatase: hemH (P0H77_06340).

Pimeloyl-ACP biosynthesis, BioC-BioH pathway, malonyl-ACP => pimeloyl-ACP (module M00572, complete in this genome):
(1) Malonyl-[acyl-carrier protein] => Malonyl-[acp] methyl ester. S-Adenosyl-L-methionine + Malonyl-[acyl-carrier protein] <=> S-Adenosyl-L-homocysteine + Malonyl-[acp] methyl ester (R09543, EC 2.1.1.197). Catalysed by malonyl-CoA O-methyltransferase: bioC (P0H77_07950).
(2) Malonyl-[acp] methyl ester => 3-Ketoglutaryl-[acp] methyl ester. Malonyl-[acp] methyl ester + Malonyl-[acyl-carrier protein] <=> 3-Ketoglutaryl-[acp] methyl ester + CO2 + Acyl-carrier protein (R10115, EC 2.3.1.179, 2.3.1.41). Catalysed by 3-oxoacyl-[acyl-carrier-protein] synthase I: fabB (P0H77_15115); 3-oxoacyl-[acyl-carrier-protein] synthase II: fabF (P0H77_09465).
(3) 3-Ketoglutaryl-[acp] methyl ester => 3-Hydroxyglutaryl-[acp] methyl ester. 3-Ketoglutaryl-[acp] methyl ester + NADPH + H+ <=> 3-Hydroxyglutaryl-[acp] methyl ester + NADP+ (R10116, EC 1.1.1.100). Catalysed by 3-oxoacyl-[acyl-carrier protein] reductase: fabG (P0H77_09455), P0H77_19385.
(4) 3-Hydroxyglutaryl-[acp] methyl ester => Enoylglutaryl-[acp] methyl ester. 3-Hydroxyglutaryl-[acp] methyl ester <=> Enoylglutaryl-[acp] methyl ester + H2O (R10117, EC 4.2.1.59). Catalysed by 3-hydroxyacyl-[acyl-carrier-protein] dehydratase: fabZ (P0H77_05105).
(5) Enoylglutaryl-[acp] methyl ester => Glutaryl-[acp] methyl ester. Enoylglutaryl-[acp] methyl ester + NADPH + H+ <=> Glutaryl-[acp] methyl ester + NADP+ (R10118, EC 1.3.1.10). Catalysed by enoyl-[acyl-carrier protein] reductase I: fabI (P0H77_10175).
(6) Glutaryl-[acp] methyl ester => 3-Ketopimeloyl-[acp] methyl ester. Glutaryl-[acp] methyl ester + Malonyl-[acyl-carrier protein] <=> 3-Ketopimeloyl-[acp] methyl ester + CO2 + Acyl-carrier protein (R10119, EC 2.3.1.179, 2.3.1.41). Catalysed by 3-oxoacyl-[acyl-carrier-protein] synthase I: fabB; 3-oxoacyl-[acyl-carrier-protein] synthase II: fabF.
(7) 3-Ketopimeloyl-[acp] methyl ester => 3-Hydroxypimeloyl-[acp] methyl ester. 3-Ketopimeloyl-[acp] methyl ester + NADPH + H+ <=> 3-Hydroxypimeloyl-[acp] methyl ester + NADP+ (R10120, EC 1.1.1.100). Catalysed by 3-oxoacyl-[acyl-carrier protein] reductase: fabG, P0H77_19385.
(8) 3-Hydroxypimeloyl-[acp] methyl ester => Enoylpimeloyl-[acp] methyl ester. 3-Hydroxypimeloyl-[acp] methyl ester <=> Enoylpimeloyl-[acp] methyl ester + H2O (R10121, EC 4.2.1.59). Catalysed by 3-hydroxyacyl-[acyl-carrier-protein] dehydratase: fabZ.
(9) Enoylpimeloyl-[acp] methyl ester => Pimeloyl-[acyl-carrier protein] methyl ester. Enoylpimeloyl-[acp] methyl ester + NADPH + H+ <=> Pimeloyl-[acyl-carrier protein] methyl ester + NADP+ (R10122, EC 1.3.1.10). Catalysed by enoyl-[acyl-carrier protein] reductase I: fabI.
(10) Pimeloyl-[acyl-carrier protein] methyl ester => Pimeloyl-[acyl-carrier protein]. Pimeloyl-[acyl-carrier protein] methyl ester + H2O <=> Pimeloyl-[acyl-carrier protein] + Methanol (R09725, EC 3.1.1.85). Catalysed by pimeloyl-[acyl-carrier protein] methyl ester esterase: bioH (P0H77_01945).

Riboflavin biosynthesis, plants and bacteria, GTP => riboflavin/FMN/FAD (module M00125, complete in this genome):
(1) GTP => 2,5-Diamino-6-(5-phospho-D-ribosylamino)pyrimidin-4(3H)-one. GTP + 4 H2O <=> Formate + 2,5-Diamino-6-(5-phospho-D-ribosylamino)pyrimidin-4(3H)-one + 2 Orthophosphate (R00425, EC 3.5.4.25). Catalysed by GTP cyclohydrolase II: ribA (P0H77_10115).
(2) 2,5-Diamino-6-(5-phospho-D-ribosylamino)pyrimidin-4(3H)-one => 5-Amino-6-(5'-phosphoribosylamino)uracil. 2,5-Diamino-6-(5-phospho-D-ribosylamino)pyrimidin-4(3H)-one + H2O <=> 5-Amino-6-(5'-phosphoribosylamino)uracil + Ammonia (R03459, EC 3.5.4.26). Catalysed by diaminohydroxyphosphoribosylaminopyrimidine deaminase / 5-amino-6-(5-phosphoribosylamino)uracil reductase: ribD (P0H77_05950).
(3) 5-Amino-6-(5'-phosphoribosylamino)uracil => 5-Amino-6-(5'-phospho-D-ribitylamino)uracil. 5-Amino-6-(5'-phospho-D-ribitylamino)uracil + NADP+ <=> 5-Amino-6-(5'-phosphoribosylamino)uracil + NADPH + H+ (R03458, EC 1.1.1.193). Catalysed by diaminohydroxyphosphoribosylaminopyrimidine deaminase / 5-amino-6-(5-phosphoribosylamino)uracil reductase: ribD.
(4) 5-Amino-6-(5'-phospho-D-ribitylamino)uracil => 5-Amino-6-(1-D-ribitylamino)uracil. 5-Amino-6-(5'-phospho-D-ribitylamino)uracil + H2O <=> 5-Amino-6-(1-D-ribitylamino)uracil + Orthophosphate (R07280, EC 3.1.3.104). Catalysed by FMN hydrolase / 5-amino-6-(5-phospho-D-ribitylamino)uracil phosphatase: P0H77_08335; FMN hydrolase / 5-amino-6-(5-phospho-D-ribitylamino)uracil phosphatase: yigB (P0H77_21850).
(5) New starting compound: D-Ribulose 5-phosphate => L-3,4-Dihydroxybutan-2-one 4-phosphate. D-Ribulose 5-phosphate <=> L-3,4-Dihydroxybutan-2-one 4-phosphate + Formate (R07281, EC 4.1.99.12). Catalysed by 3,4-dihydroxy 2-butanone 4-phosphate synthase: ribB (P0H77_19150).
(6) 5-Amino-6-(1-D-ribitylamino)uracil + L-3,4-Dihydroxybutan-2-one 4-phosphate => 6,7-Dimethyl-8-(D-ribityl)lumazine. 5-Amino-6-(1-D-ribitylamino)uracil + L-3,4-Dihydroxybutan-2-one 4-phosphate <=> 6,7-Dimethyl-8-(D-ribityl)lumazine + 2 H2O + Orthophosphate (R04457, EC 2.5.1.78). Catalysed by 6,7-dimethyl-8-ribityllumazine synthase: ribE (P0H77_05955).
(7) 6,7-Dimethyl-8-(D-ribityl)lumazine => Riboflavin. 2 6,7-Dimethyl-8-(D-ribityl)lumazine <=> Riboflavin + 5-Amino-6-(1-D-ribitylamino)uracil (R00066, EC 2.5.1.9). Catalysed by riboflavin synthase: P0H77_11825.
(8) Riboflavin => FMN. ATP + Riboflavin <=> ADP + FMN (R00549, EC 2.7.1.26). Catalysed by riboflavin kinase / FMN adenylyltransferase: ribF (P0H77_04270).
(9) FMN => FAD. ATP + FMN <=> Diphosphate + FAD (R00161, EC 2.7.7.2). Catalysed by riboflavin kinase / FMN adenylyltransferase: ribF.

Ubiquinone biosynthesis, prokaryotes, chorismate (+ polyprenyl-PP) => ubiquinol (module M00117, complete in this genome):
(1) Chorismate <=> 4-Hydroxybenzoate. 4-Hydroxybenzoate + Pyruvate <=> Chorismate (R01302, EC 4.1.3.40). Catalysed by chorismate lyase: ubiC (P0H77_21190).
(2) 4-Hydroxybenzoate + all-trans-Polyprenyl diphosphate => 4-Hydroxy-3-polyprenylbenzoate. all-trans-Polyprenyl diphosphate + 4-Hydroxybenzoate <=> 4-Hydroxy-3-polyprenylbenzoate + Diphosphate (R05000, EC 2.5.1.39). Catalysed by 4-hydroxybenzoate polyprenyltransferase: ubiA (P0H77_21185).
(3) 4-Hydroxy-3-polyprenylbenzoate => 2-Polyprenylphenol. 2-Polyprenylphenol + CO2 <=> 4-Hydroxy-3-polyprenylbenzoate (R04985, EC 4.1.1.98). Catalysed by 4-hydroxy-3-polyprenylbenzoate decarboxylase: ubiD (P0H77_21710); flavin prenyltransferase: P0H77_15010, P0H77_17725.
(4) 2-Polyprenylphenol => 2-Polyprenyl-6-hydroxyphenol. 2-Polyprenylphenol + NADPH + H+ + Oxygen <=> 2-Polyprenyl-6-hydroxyphenol + NADP+ + H2O (R08768, EC 1.14.13.240). Catalysed by 2-polyprenylphenol 6-hydroxylase: ubiI (P0H77_17820).
(5) 2-Polyprenyl-6-hydroxyphenol => 2-Polyprenyl-6-methoxyphenol. 2-Polyprenyl-6-hydroxyphenol + S-Adenosyl-L-methionine <=> 2-Polyprenyl-6-methoxyphenol + S-Adenosyl-L-homocysteine (R08769, EC 2.1.1.222). Catalysed by 2-polyprenyl-6-hydroxyphenyl methylase / 3-demethylubiquinone-9 3-methyltransferase: ubiG (P0H77_14645).
(6) 2-Polyprenyl-6-methoxyphenol => 2-Methoxy-6-all-trans-polyprenyl-1,4-benzoquinol. 2-Polyprenyl-6-methoxyphenol + Oxygen <=> 2-Methoxy-6-all-trans-polyprenyl-1,4-benzoquinol + H2O (R12658, EC 1.14.13.-). Catalysed by 2-octaprenyl-6-methoxyphenol hydroxylase: ubiH (P0H77_17825).
(7) 2-Methoxy-6-all-trans-polyprenyl-1,4-benzoquinol => 5-Methoxy-2-methyl-3-(all-trans-polyprenyl)benzene-1,4-diol. S-Adenosyl-L-methionine + 2-Methoxy-6-all-trans-polyprenyl-1,4-benzoquinol <=> S-Adenosyl-L-homocysteine + 5-Methoxy-2-methyl-3-(all-trans-polyprenyl)benzene-1,4-diol (R09737, EC 2.1.1.201). Catalysed by demethylmenaquinone methyltransferase / 2-methoxy-6-polyprenyl-1,4-benzoquinol methylase: ubiE (P0H77_21750).
(8) 5-Methoxy-2-methyl-3-(all-trans-polyprenyl)benzene-1,4-diol => 3-Demethylubiquinol. 5-Methoxy-2-methyl-3-(all-trans-polyprenyl)benzene-1,4-diol + Reduced acceptor + Oxygen <=> 3-Demethylubiquinol + Acceptor + H2O (R12067, EC 1.14.99.60). Catalysed by 3-demethoxyubiquinol 3-hydroxylase: ubiF (P0H77_07420).
(9) 3-Demethylubiquinol => Ubiquinol. S-Adenosyl-L-methionine + 3-Demethylubiquinol <=> S-Adenosyl-L-homocysteine + Ubiquinol (R12657, EC 2.1.1.64). Catalysed by 2-polyprenyl-6-hydroxyphenyl methylase / 3-demethylubiquinone-9 3-methyltransferase: ubiG.

Thiamine biosynthesis, prokaryotes, AIR (+ DXP/tyrosine) => TMP/TPP (module M00127, complete in this genome):
(1) Sulfur-carrier protein => Adenylyl-[sulfur-carrier protein]. Sulfur-carrier protein + ATP <=> Adenylyl-[sulfur-carrier protein] + Diphosphate (R07459, EC 2.7.7.73). Catalysed by sulfur carrier protein ThiS adenylyltransferase: P0H77_21510.
(2) Adenylyl-[sulfur-carrier protein] => Thiocarboxy-[sulfur-carrier protein]. [Enzyme]-S-sulfanylcysteine + Adenylyl-[sulfur-carrier protein] + Reduced acceptor <=> AMP + Thiocarboxy-[sulfur-carrier protein] + [Enzyme]-cysteine + Acceptor (R07461, EC 2.8.1.4). Catalysed by tRNA uracil 4-sulfurtransferase: thiI (P0H77_05990).
(3) New starting compound: L-Tyrosine => Iminoglycine. L-Tyrosine + S-Adenosyl-L-methionine + Reduced acceptor <=> Iminoglycine + 4-Cresol + 5'-Deoxyadenosine + L-Methionine + Acceptor (R10246, EC 4.1.99.19). Catalysed by 2-iminoacetate synthase: thiH (P0H77_21525).
(4) 1-Deoxy-D-xylulose 5-phosphate + Iminoglycine + Thiocarboxy-[sulfur-carrier protein] => 2-[(2R,5Z)-2-Carboxy-4-methylthiazol-5(2H)-ylidene]ethyl phosphate. 1-Deoxy-D-xylulose 5-phosphate + Iminoglycine + Thiocarboxy-[sulfur-carrier protein] <=> 2-[(2R,5Z)-2-Carboxy-4-methylthiazol-5(2H)-ylidene]ethyl phosphate + Sulfur-carrier protein + 2 H2O (R10247, EC 2.8.1.10). Catalysed by thiazole synthase: thiG (P0H77_21520).
(5) 2-[(2R,5Z)-2-Carboxy-4-methylthiazol-5(2H)-ylidene]ethyl phosphate => 2-(2-Carboxy-4-methylthiazol-5-yl)ethyl phosphate. Reaction R09977. No gene is listed for this step.
(6) New starting compound: Aminoimidazole ribotide => 4-Amino-2-methyl-5-(phosphooxymethyl)pyrimidine. Aminoimidazole ribotide + S-Adenosyl-L-methionine <=> 4-Amino-2-methyl-5-(phosphooxymethyl)pyrimidine + 5'-Deoxyadenosine + L-Methionine + Formate + CO (R03472, EC 4.1.99.17). Catalysed by phosphomethylpyrimidine synthase: thiC (P0H77_21500).
(7) 4-Amino-2-methyl-5-(phosphooxymethyl)pyrimidine => 4-Amino-5-hydroxymethyl-2-methylpyrimidine diphosphate. ATP + 4-Amino-2-methyl-5-(phosphooxymethyl)pyrimidine <=> ADP + 4-Amino-5-hydroxymethyl-2-methylpyrimidine diphosphate (R04509, EC 2.7.4.7). Catalysed by hydroxymethylpyrimidine/phosphomethylpyrimidine kinase: thiD (P0H77_14090).
(8) 4-Amino-5-hydroxymethyl-2-methylpyrimidine diphosphate + 2-(2-Carboxy-4-methylthiazol-5-yl)ethyl phosphate => Thiamin monophosphate. 4-Amino-5-hydroxymethyl-2-methylpyrimidine diphosphate + 2-(2-Carboxy-4-methylthiazol-5-yl)ethyl phosphate <=> Thiamin monophosphate + Diphosphate + CO2 (R10712, EC 2.5.1.3). Catalysed by thiamine-phosphate pyrophosphorylase: thiE (P0H77_21505).
(9) Thiamin monophosphate => Thiamin diphosphate. ATP + Thiamin monophosphate <=> ADP + Thiamin diphosphate (R00617, EC 2.7.4.16). Catalysed by thiamine-monophosphate kinase: thiL (P0H77_05965).

Siroheme biosynthesis, glutamyl-tRNA => siroheme (module M00846, complete in this genome):
(1) L-Glutamyl-tRNA(Glu) => (S)-4-Amino-5-oxopentanoate. Reaction R04109 (hemA), as in step 2 of module M00121.
(2) (S)-4-Amino-5-oxopentanoate => 5-Aminolevulinate. Reaction R02272 (hemL), as in step 3 of module M00121.
(3) 5-Aminolevulinate => Porphobilinogen. Reaction R00036 (hemB), as in step 4 of module M00121.
(4) Porphobilinogen => Hydroxymethylbilane. Reaction R00084 (hemC), as in step 5 of module M00121.
(5) Hydroxymethylbilane => Uroporphyrinogen III. Reaction R03165 (hemD), as in step 6 of module M00121.
(6) Uroporphyrinogen III => Precorrin 2. 2 S-Adenosyl-L-methionine + Uroporphyrinogen III <=> 2 S-Adenosyl-L-homocysteine + Precorrin 2 (R03194, EC 2.1.1.107). Catalysed by uroporphyrin-III C-methyltransferase / precorrin-2 dehydrogenase / sirohydrochlorin ferrochelatase: cysG (P0H77_02170), cysG (P0H77_17165); uroporphyrin-III C-methyltransferase: hemX (P0H77_21895).
(7) Precorrin 2 => Sirohydrochlorin. Precorrin 2 + NAD+ <=> Sirohydrochlorin + NADH + H+ (R03947, EC 1.3.1.76). Catalysed by uroporphyrin-III C-methyltransferase / precorrin-2 dehydrogenase / sirohydrochlorin ferrochelatase: cysG.
(8) Sirohydrochlorin => Siroheme. Siroheme + 2 H+ <=> Fe2+ + Sirohydrochlorin (R02864, EC 4.99.1.4). Catalysed by uroporphyrin-III C-methyltransferase / precorrin-2 dehydrogenase / sirohydrochlorin ferrochelatase: cysG.

Ubiquinone biosynthesis, O2-independent, prokaryotes, chorismate (+ polyprenyl-PP) => ubiquinol (module M00989, complete in this genome):
(1) Chorismate <=> 4-Hydroxybenzoate. Reaction R01302 (ubiC), as in step 1 of module M00117.
(2) 4-Hydroxybenzoate + all-trans-Polyprenyl diphosphate => 4-Hydroxy-3-polyprenylbenzoate. Reaction R05000 (ubiA), as in step 2 of module M00117.
(3) 4-Hydroxy-3-polyprenylbenzoate => 2-Polyprenylphenol. Reaction R04985 (ubiD, P0H77_15010, P0H77_17725), as in step 3 of module M00117.
(4) 2-Polyprenylphenol => 2-Polyprenyl-6-hydroxyphenol. 2-Polyprenylphenol + Prephenate + Acceptor <=> 2-Polyprenyl-6-hydroxyphenol + Phenylpyruvate + CO2 + Reduced acceptor (R13439, EC 1.97.1.15). Catalysed by 2-(all-trans-polyprenyl)phenol 6-hydroxylase (prephenate) UbiU: P0H77_19970; 2-(all-trans-polyprenyl)phenol 6-hydroxylase (prephenate) UbiV: P0H77_19975.
(5) 2-Polyprenyl-6-hydroxyphenol => 2-Polyprenyl-6-methoxyphenol. Reaction R08769 (ubiG), as in step 5 of module M00117.
(6) 2-Polyprenyl-6-methoxyphenol => 2-Methoxy-6-all-trans-polyprenyl-1,4-benzoquinol. 2-Polyprenyl-6-methoxyphenol + Prephenate + Acceptor <=> 2-Methoxy-6-all-trans-polyprenyl-1,4-benzoquinol + Phenylpyruvate + CO2 + Reduced acceptor (R13440, EC 1.97.1.15). Catalysed by 2-(all-trans-polyprenyl)phenol 6-hydroxylase (prephenate) UbiU: P0H77_19970; 2-(all-trans-polyprenyl)phenol 6-hydroxylase (prephenate) UbiV: P0H77_19975.
(7) 2-Methoxy-6-all-trans-polyprenyl-1,4-benzoquinol => 5-Methoxy-2-methyl-3-(all-trans-polyprenyl)benzene-1,4-diol. Reaction R09737 (ubiE), as in step 7 of module M00117.
(8) 5-Methoxy-2-methyl-3-(all-trans-polyprenyl)benzene-1,4-diol => 3-Demethylubiquinol. 5-Methoxy-2-methyl-3-(all-trans-polyprenyl)benzene-1,4-diol + Prephenate + Acceptor <=> 3-Demethylubiquinol + Phenylpyruvate + CO2 + Reduced acceptor (R13441, EC 1.97.1.15). Catalysed by 2-(all-trans-polyprenyl)phenol 6-hydroxylase (prephenate) UbiU: P0H77_19970; 2-(all-trans-polyprenyl)phenol 6-hydroxylase (prephenate) UbiV: P0H77_19975.
(9) 3-Demethylubiquinol => Ubiquinol. Reaction R12657 (ubiG), as in step 9 of module M00117.

Tetrahydrofolate biosynthesis, GTP => THF (module M00126, complete in this genome):
(1) GTP => Formamidopyrimidine nucleoside triphosphate. GTP + H2O <=> Formamidopyrimidine nucleoside triphosphate (R00428, EC 3.5.4.16). Catalysed by GTP cyclohydrolase IA: folE (P0H77_14410).
(2) Formamidopyrimidine nucleoside triphosphate => 2,5-Diaminopyrimidine nucleoside triphosphate. Formamidopyrimidine nucleoside triphosphate + H2O <=> 2,5-Diaminopyrimidine nucleoside triphosphate + Formate (R05046, EC 3.5.4.16). Catalysed by GTP cyclohydrolase IA: folE.
(3) 2,5-Diaminopyrimidine nucleoside triphosphate <=> 2,5-Diamino-6-(5'-triphosphoryl-3',4'-trihydroxy-2'-oxopentyl)-amino-4-oxopyrimidine (R05048, EC 3.5.4.16). Catalysed by GTP cyclohydrolase IA: folE.
(4) 2,5-Diamino-6-(5'-triphosphoryl-3',4'-trihydroxy-2'-oxopentyl)-amino-4-oxopyrimidine => 7,8-Dihydroneopterin 3'-triphosphate. 7,8-Dihydroneopterin 3'-triphosphate + H2O <=> 2,5-Diamino-6-(5'-triphosphoryl-3',4'-trihydroxy-2'-oxopentyl)-amino-4-oxopyrimidine (R04639, EC 3.5.4.16). Catalysed by GTP cyclohydrolase IA: folE.
(5) 7,8-Dihydroneopterin 3'-triphosphate => Dihydroneopterin phosphate. 7,8-Dihydroneopterin 3'-triphosphate + H2O <=> Dihydroneopterin phosphate + Diphosphate (R04638, EC 3.6.1.67). Catalysed by dihydroneopterin triphosphate diphosphatase: nudB (P0H77_12935).
(6) Dihydroneopterin phosphate => 7,8-Dihydroneopterin. Reaction R04621. No gene is listed for this step.
(7) 7,8-Dihydroneopterin => 6-(Hydroxymethyl)-7,8-dihydropterin. 7,8-Dihydroneopterin <=> Glycolaldehyde + 6-(Hydroxymethyl)-7,8-dihydropterin (R03504, EC 4.1.2.25). Catalysed by 7,8-dihydroneopterin aldolase/epimerase/oxygenase: folB (P0H77_19195).
(8) 6-(Hydroxymethyl)-7,8-dihydropterin => 6-Hydroxymethyl-7,8-dihydropterin diphosphate. ATP + 6-(Hydroxymethyl)-7,8-dihydropterin <=> AMP + 6-Hydroxymethyl-7,8-dihydropterin diphosphate (R03503, EC 2.7.6.3). Catalysed by 2-amino-4-hydroxy-6-hydroxymethyldihydropteridine diphosphokinase: folK (P0H77_04915).
(9) From the product of step 7: 6-(Hydroxymethyl)-7,8-dihydropterin => Dihydropteroate. 6-(Hydroxymethyl)-7,8-dihydropterin + 4-Aminobenzoate <=> Dihydropteroate + H2O (R03066, EC 2.5.1.15). Catalysed by dihydropteroate synthase: folP (P0H77_20130).
(10) From the product of step 8: 6-Hydroxymethyl-7,8-dihydropterin diphosphate => Dihydropteroate. 6-Hydroxymethyl-7,8-dihydropterin diphosphate + 4-Aminobenzoate <=> Diphosphate + Dihydropteroate (R03067, EC 2.5.1.15). Catalysed by dihydropteroate synthase: folP.
(11) Dihydropteroate => Dihydrofolate. ATP + Dihydropteroate + L-Glutamate <=> ADP + Orthophosphate + Dihydrofolate (R02237, EC 6.3.2.12, 6.3.2.17). Catalysed by dihydrofolate synthase / folylpolyglutamate synthase: folC (P0H77_15045).
(12) Dihydrofolate <=> Tetrahydrofolate. Tetrahydrofolate + NAD+ <=> Dihydrofolate + NADH + H+ (R00936, EC 1.5.1.3). Catalysed by dihydrofolate reductase: folA (P0H77_04375). Alternatively: Tetrahydrofolate + NADP+ <=> Dihydrofolate + NADPH + H+ (R00939, EC 1.5.1.3). Catalysed by dihydrofolate reductase: folA.

Pyridoxal phosphate biosynthesis, erythrose-4P => pyridoxal-P (module M00124, complete in this genome):
(1) D-Erythrose 4-phosphate <=> 4-Phospho-D-erythronate. D-Erythrose 4-phosphate + NAD+ + H2O <=> 4-Phospho-D-erythronate + NADH + H+ (R01825, EC 1.2.1.72). Catalysed by D-erythrose 4-phosphate dehydrogenase: epd (P0H77_17900).
(2) 4-Phospho-D-erythronate <=> 2-Oxo-3-hydroxy-4-phosphobutanoate. 4-Phospho-D-erythronate + NAD+ <=> 2-Oxo-3-hydroxy-4-phosphobutanoate + NADH + H+ (R04210, EC 1.1.1.290). Catalysed by erythronate-4-phosphate dehydrogenase: pdxB (P0H77_15070).
(3) 2-Oxo-3-hydroxy-4-phosphobutanoate <=> O-Phospho-4-hydroxy-L-threonine. O-Phospho-4-hydroxy-L-threonine + 2-Oxoglutarate <=> 2-Oxo-3-hydroxy-4-phosphobutanoate + L-Glutamate (R05085, EC 2.6.1.52). Catalysed by phosphoserine aminotransferase: serC (P0H77_08640).
(4) O-Phospho-4-hydroxy-L-threonine => 2-Amino-3-oxo-4-phosphonooxybutyrate. O-Phospho-4-hydroxy-L-threonine + NAD+ <=> 2-Amino-3-oxo-4-phosphonooxybutyrate + NADH + H+ (R05681, EC 1.1.1.262). Catalysed by 4-hydroxythreonine-4-phosphate dehydrogenase: pdxA (P0H77_04395), P0H77_18070.
(5) 2-Amino-3-oxo-4-phosphonooxybutyrate => 3-Amino-2-oxopropyl phosphate. 2-Amino-3-oxo-4-phosphonooxybutyrate <=> 3-Amino-2-oxopropyl phosphate + CO2 (R07406, EC 1.1.1.262). Catalysed by 4-hydroxythreonine-4-phosphate dehydrogenase: pdxA, P0H77_18070.
(6) 3-Amino-2-oxopropyl phosphate => Pyridoxine phosphate. 3-Amino-2-oxopropyl phosphate + 1-Deoxy-D-xylulose 5-phosphate <=> Pyridoxine phosphate + Orthophosphate + 2 H2O (R05838, EC 2.6.99.2). Catalysed by pyridoxine 5-phosphate synthase: pdxJ (P0H77_16000).
(7) Pyridoxine phosphate => Pyridoxal phosphate. Pyridoxine phosphate + Oxygen <=> Hydrogen peroxide + Pyridoxal phosphate (R00278, EC 1.4.3.5). Catalysed by pyridoxamine 5'-phosphate oxidase: pdxH (P0H77_11700).

De novo pyrimidine biosynthesis, glutamine (+ PRPP) => UMP (module M00051, complete in this genome):
(1) L-Glutamine => Carbamoyl phosphate. 2 ATP + L-Glutamine + HCO3- + H2O <=> 2 ADP + Orthophosphate + L-Glutamate + Carbamoyl phosphate (R00575, EC 6.3.5.5). Catalysed by carbamoyl-phosphate synthase large subunit: carB (P0H77_04360); carbamoyl-phosphate synthase small subunit: carA (P0H77_04355).
